# Degradation of aromatic compounds - Actinomyces massiliensis
KEGG pathway amas01220
Organism: Actinomyces massiliensis (Prokaryotes > Bacteria > Actinomycetota > Actinomyces)
Projected from a reference pathway through KEGG orthologs, so not all of it need apply to this organism.
Class: Pathway map

Reactions:
- 2-Carboxy-2,5-dihydro-5-oxofuran-2-acetate => 2-Oxo-2,3-dihydrofuran-5-acetate. 2-Carboxy-2,5-dihydro-5-oxofuran-2-acetate <=> 2-Oxo-2,3-dihydrofuran-5-acetate + CO2 (R03470, EC 4.1.1.44). Catalysed by 4-carboxymuconolactone decarboxylase: QU670_04085, QU670_14590.
